Glyoxylate and dicarboxylate metabolism in Beijerinckia indica subsp. indica (strain ATCC 9039 / DSM 1715 / NCIB 8712)
Subsystem of Path2Models BMID000000140532, a genome-scale metabolic model of Beijerinckia indica subsp. indica (strain ATCC 9039 / DSM 1715 / NCIB 8712). It holds 31 reactions and 41 genes.
The model assigns no subsystems; reactions are grouped by the KEGG pathway of their KEGG reaction, so a group may be only a fragment of its pathway. Arrows are two-way because the pipeline did not curate directions.

1. isocitrate hydro-lyase (cis-aconitate-forming) (MNXR30609_i), EC 4.2.1.3
   H2O + cis-aconitate(3-) <-> isocitrate(3-)  (intracellular)
   Genes: Bind_0908 or Bind_1181

2. isocitrate glyoxylate-lyase (succinate-forming) (MNXR31733_i), EC 4.1.3.1
   isocitrate(3-) <-> succinate(2-) + glyoxylate  (intracellular)
   Genes: Bind_0047

3. L-Serine:glyoxylate aminotransferase (MNXR5465_i), EC 2.6.1.45
   L-serine + glyoxylate <-> glycine + 3-hydroxypyruvate  (intracellular)
   Genes: Bind_3524 or Bind_1225

4. 5,10-Methylenetetrahydrofolate:glycine hydroxymethyltransferase (MNXR2619_i), EC 2.1.2.1
   (6R)-5,10-methylenetetrahydrofolate + H2O + glycine <-> L-serine + (6S)-5,6,7,8-tetrahydrofolate  (intracellular)
   Genes: Bind_1225 or Bind_0733

5. glycine synthase (MNXR2758_i), EC 1.4.4.2, 1.8.1.4, 2.1.2.10
   glycine + (6S)-5,6,7,8-tetrahydrofolate + NAD(+) <-> NADH(2-) + CO(2) + NH4(+) + (6R)-5,10-methylenetetrahydrofolate  (intracellular)
   Genes: Bind_0734 or Bind_0733

6. Oxalate carboxy-lyase (MNXR3998_i), EC 4.1.1.2
   H(+) + oxalate(2-) <-> CO(2) + formate  (intracellular)
   Genes: Bind_0985

7. Formate:NAD+ oxidoreductase (MNXR2200_i), EC 1.2.1.2
   formate + NAD(+) <-> NADH(2-) + CO(2)  (intracellular)
   Genes: Bind_0988 or Bind_0990 or Bind_0991

8. (S)-malate:NAD+ oxidoreductase (MNXR3464_i), EC 1.1.1.299, 1.1.1.37, 1.1.1.38
   H(+) + NADH(2-) + oxaloacetate <-> NAD(+) + (S)-malate  (intracellular)
   Genes: Bind_3604

9. acetyl-CoA:glyoxylate C-acetyltransferase (thioester-hydrolysing, carboxymethyl-forming) (MNXR3388_i), EC 2.3.3.9, 4.1.3.2
   H2O + acetyl-CoA(4-) + glyoxylate <-> H(+) + CoA + (S)-malate  (intracellular)
   Genes: Bind_1898

10. D-Glycerate:NAD+ 2-oxidoreductase (MNXR2769_i), EC 1.1.1.26, 1.1.1.29, 1.1.1.79, 1.1.1.81
   H(+) + NADH(2-) + 3-hydroxypyruvate <-> D-glycerate + NAD(+)  (intracellular)
   Genes: Bind_1721 or Bind_2209 or Bind_0511

11. D-Glycerate:NADP+ 2-oxidoreductase (MNXR3016_i), EC 1.1.1.79, 1.1.1.81, 1.1.1.92
   H(+) + 3-hydroxypyruvate + NADPH <-> D-glycerate + NADP(+)  (intracellular)
   Genes: Bind_1721 or Bind_2209 or Bind_0511

12. (R)-3-Hydroxybutanoyl-CoA:NADP+ oxidoreductase (MNXR11014_i), EC 1.1.1.36
   H(+) + acetoacetyl-CoA(4-) + NADPH <-> (R)-3-hydroxybutanoyl-CoA(4-) + NADP(+)  (intracellular)
   Genes: Bind_0426

13. glycolate:NADP+ oxidoreductase (MNXR2760_i), EC 1.1.1.26, 1.1.1.79
   H(+) + NADPH + glyoxylate <-> glycolate + NADP(+)  (intracellular)
   Genes: Bind_0511 or Bind_1899 or Bind_1900 or Bind_1901

14. Glycolate:oxygen 2-oxidoreductase (MNXR2764_i), EC 1.1.3.-, 1.1.3.15
   hydrogen peroxide + glyoxylate <-> glycolate + dioxygen  (intracellular)
   Genes: Bind_1899 or Bind_1900 or Bind_1901 or Bind_0511

15. Glycolate:NAD+ oxidoreductase (MNXR2759_i), EC 1.1.1.26, 1.1.1.29, 1.1.1.79
   H(+) + NADH(2-) + glyoxylate <-> glycolate + NAD(+)  (intracellular)
   Genes: Bind_0511 or Bind_1899 or Bind_1900 or Bind_1901

16. 2-Phosphoglycolate phosphohydrolase (MNXR4193_i), EC 3.1.3.18
   H2O + 2-phosphonatoglycolate(3-) <-> glycolate + phosphate  (intracellular)
   Genes: Bind_0877 or Bind_1313

17. glycolate:acceptor 2-oxidoreductase (MNXR56637_i), EC 1.1.99.14
   AH2 + glyoxylate <-> glycolate + an oxidized electron acceptor  (intracellular)
   Genes: Bind_0511 or Bind_1899 or Bind_1900 or Bind_1901

18. hydrogen-peroxide:hydrogen-peroxide oxidoreductase (MNXR1045_i), EC 1.11.1.21, 1.11.1.6
   2 H2O + dioxygen <-> 2 hydrogen peroxide  (intracellular)
   Genes: Bind_1271 or Bind_3566

19. D-Ribulose 1,5-bisphosphate oxygenase (MNXR13127_i), EC 4.1.1.-, 4.1.1.39
   2 H(+) + 3-phospho-D-glycerate + 2-phosphonatoglycolate(3-) <-> D-ribulose 1,5-bisphosphate(4-) + dioxygen  (intracellular)
   Genes: Bind_0283

20. Formamide amidohydrolase (MNXR2273_i), EC 3.5.1.49
   formamide + H2O <-> NH4(+) + formate  (intracellular)
   Genes: Bind_0981

21. L-Glutamate:ammonia ligase (ADP-forming) (MNXR32767_i), EC 6.3.1.2
   H(+) + L-glutamine zwitterion + ADP + phosphate <-> NH4(+) + ATP + L-glutamate  (intracellular)
   Genes: Bind_1216

22. Glycine:2-oxoglutarate aminotransferase (MNXR33777_i), EC 2.6.1.4, 2.6.1.44
   2-oxoglutarate + glycine <-> glyoxylate + L-glutamate  (intracellular)
   Genes: Bind_3524

23. 4-hydroxy-2-oxoglutarate glyoxylate-lyase (pyruvate-forming) (MNXR1487_i), EC 4.1.1.3, 4.1.2.14, 4.1.3.16
   pyruvate + glyoxylate <-> 4-hydroxy-2-oxoglutarate(2-)  (intracellular)
   Genes: Bind_0629 or Bind_2869

24. hydroxypyruvate aldose-ketose-isomerase (MNXR3014_i), EC 5.3.1.22
   3-hydroxypyruvate <-> 2-hydroxy-3-oxopropanoate  (intracellular)
   Genes: Bind_2086

25. citrate hydro-lyase (cis-aconitate-forming) (MNXR443_i), EC 4.2.1.3, 4.2.1.4
   H2O + cis-aconitate(3-) <-> citrate  (intracellular)
   Genes: Bind_0908 or Bind_1181

26. acetyl-CoA:oxaloacetate C-acetyltransferase (thioester-hydrolysing) (MNXR1298_i), EC 2.3.3.1, 2.3.3.3, 4.1.3.7
   H2O + acetyl-CoA(4-) + oxaloacetate <-> H(+) + CoA + citrate  (intracellular)
   Genes: Bind_1409 or Bind_2580 or Bind_1188 or Bind_2534

27. Acetyl-CoA:acetyl-CoA C-acetyltransferase (MNXR341_i), EC 2.3.1.16, 2.3.1.9
   CoA + acetoacetyl-CoA(4-) <-> 2 acetyl-CoA(4-)  (intracellular)
   Genes: Bind_0427 or Bind_3058

28. (R)-Methylmalonyl-CoA CoA-carbonylmutase (MNXR3604_i), EC 5.4.99.2
   succinyl-CoA(5-) <-> (R)-methylmalonyl-CoA(5-)  (intracellular)
   Genes: Bind_2199 or Bind_2200

29. Methylmalonyl-CoA epimerase (MNXR3601_i), EC 5.1.99.1
   (R)-methylmalonyl-CoA(5-) <-> (S)-methylmalonyl-CoA(5-)  (intracellular)
   Genes: Bind_2198

30. Propanoyl-CoA:carbon-dioxide ligase (ADP-forming) (MNXR4384_i), EC 6.4.1.3
   H(+) + (S)-methylmalonyl-CoA(5-) + ADP + phosphate <-> ATP + bicarbonate + propionyl-CoA(4-)  (intracellular)
   Genes: Bind_1317 or Bind_1318

31. (2S)-ethylmalonyl-CoA epimerase (MNXR61288_i), EC 5.1.99.1
   (2S)-ethylmalonyl-CoA <-> (S)-ethylmalonyl-CoA  (intracellular)
   Genes: Bind_2198

Genes: Bind_0908, Bind_1181, Bind_1409, Bind_2580, Bind_1188, Bind_2534, Bind_3604, Bind_0427, Bind_3058, Bind_1216, Bind_3524, Bind_1225, Bind_0733, Bind_1721, Bind_2209, Bind_0511, Bind_2199, Bind_2200, Bind_2198, Bind_1317, Bind_1318, Bind_1898, Bind_2086, Bind_0629, Bind_2869, Bind_0047, Bind_0981, Bind_1899, Bind_1900, Bind_1901, Bind_0985, Bind_0988, Bind_0990, Bind_0991, Bind_0877, Bind_1313, Bind_0426, Bind_0734, Bind_1271, Bind_3566, Bind_0283